A KEGG organism pathway
Organism: Tessaracoccus lapidicaptus (Prokaryotes > Bacteria > Actinomycetota > Tessaracoccus)
Derived from the reference map by orthology, which does not show that the pathway is active here.

Reaction sequence 1:
1) Pyruvate => (S)-2-Acetolactate. (S)-2-Acetolactate + CO2 <=> 2 Pyruvate (R00226, EC 2.2.1.6). Catalysed by acetolactate synthase I/II/III large subunit: ilvB1 (TLA_TLA_00473); acetolactate synthase I/III small subunit: ilvH (TLA_TLA_00472).
2) (S)-2-Acetolactate <=> 3-Hydroxy-3-methyl-2-oxobutanoic acid (R05071, EC 1.1.1.86). Catalysed by ketol-acid reductoisomerase: ilvC (TLA_TLA_00471).
3) 3-Hydroxy-3-methyl-2-oxobutanoic acid => (R)-2,3-Dihydroxy-3-methylbutanoate. (R)-2,3-Dihydroxy-3-methylbutanoate + NADP+ <=> 3-Hydroxy-3-methyl-2-oxobutanoic acid + NADPH + H+ (R04440, EC 1.1.1.86). Catalysed by ketol-acid reductoisomerase: ilvC.
  Alternative to steps 2-3: (S)-2-Acetolactate => (R)-2,3-Dihydroxy-3-methylbutanoate. (R)-2,3-Dihydroxy-3-methylbutanoate + NADP+ <=> (S)-2-Acetolactate + NADPH + H+ (R04439, EC 1.1.1.86). Catalysed by ketol-acid reductoisomerase: ilvC.
4) (R)-2,3-Dihydroxy-3-methylbutanoate => 3-Methyl-2-oxobutanoic acid. (R)-2,3-Dihydroxy-3-methylbutanoate <=> 3-Methyl-2-oxobutanoic acid + H2O (R04441, EC 4.2.1.9). Catalysed by dihydroxy-acid dehydratase: ilvD (TLA_TLA_00372).
5) 3-Methyl-2-oxobutanoic acid <=> L-Valine. L-Valine + 2-Oxoglutarate <=> 3-Methyl-2-oxobutanoic acid + L-Glutamate (R01214, EC 2.6.1.42). Catalysed by branched-chain amino acid aminotransferase: ilvE (TLA_TLA_01773).
6) New starting compound: 2-Oxobutanoate => (S)-2-Aceto-2-hydroxybutanoate. Pyruvate + 2-Oxobutanoate <=> (S)-2-Aceto-2-hydroxybutanoate + CO2 (R08648, EC 2.2.1.6). Catalysed by acetolactate synthase I/II/III large subunit: ilvB1; acetolactate synthase I/III small subunit: ilvH.
7) (S)-2-Aceto-2-hydroxybutanoate <=> (R)-3-Hydroxy-3-methyl-2-oxopentanoate (R05069, EC 1.1.1.86). Catalysed by ketol-acid reductoisomerase: ilvC.
8) (R)-3-Hydroxy-3-methyl-2-oxopentanoate => (R)-2,3-Dihydroxy-3-methylpentanoate. (R)-2,3-Dihydroxy-3-methylpentanoate + NADP+ <=> (R)-3-Hydroxy-3-methyl-2-oxopentanoate + NADPH + H+ (R05068, EC 1.1.1.86). Catalysed by ketol-acid reductoisomerase: ilvC.
9) (R)-2,3-Dihydroxy-3-methylpentanoate => (S)-3-Methyl-2-oxopentanoic acid. (R)-2,3-Dihydroxy-3-methylpentanoate <=> (S)-3-Methyl-2-oxopentanoic acid + H2O (R05070, EC 4.2.1.9). Catalysed by dihydroxy-acid dehydratase: ilvD.
10) (S)-3-Methyl-2-oxopentanoic acid <=> L-Isoleucine. L-Isoleucine + 2-Oxoglutarate <=> (S)-3-Methyl-2-oxopentanoic acid + L-Glutamate (R02199, EC 2.6.1.42). Catalysed by branched-chain amino acid aminotransferase: ilvE.

Reaction sequence 2:
1) L-Aspartate => 4-Phospho-L-aspartate. ATP + L-Aspartate <=> ADP + 4-Phospho-L-aspartate (R00480, EC 2.7.2.4). Catalysed by aspartate kinase: ask (TLA_TLA_01257).
2) 4-Phospho-L-aspartate => L-Aspartate 4-semialdehyde. L-Aspartate 4-semialdehyde + Orthophosphate + NADP+ <=> 4-Phospho-L-aspartate + NADPH + H+ (R02291, EC 1.2.1.11). Catalysed by aspartate-semialdehyde dehydrogenase: asd (TLA_TLA_02207).
3) L-Aspartate 4-semialdehyde => (2S,4S)-4-Hydroxy-2,3,4,5-tetrahydrodipicolinate. L-Aspartate 4-semialdehyde + Pyruvate <=> (2S,4S)-4-Hydroxy-2,3,4,5-tetrahydrodipicolinate + H2O (R10147, EC 4.3.3.7). Catalysed by 4-hydroxy-tetrahydrodipicolinate synthase: dapA (TLA_TLA_00886), yagE_1 (TLA_TLA_02011), yagE_2 (TLA_TLA_02787).
4) (2S,4S)-4-Hydroxy-2,3,4,5-tetrahydrodipicolinate => 2,3,4,5-Tetrahydrodipicolinate. 2,3,4,5-Tetrahydrodipicolinate + NAD+ + H2O <=> (2S,4S)-4-Hydroxy-2,3,4,5-tetrahydrodipicolinate + NADH + H+ (R04198, EC 1.17.1.8). Catalysed by 4-hydroxy-tetrahydrodipicolinate reductase: dapB (TLA_TLA_02740). Alternatively: 2,3,4,5-Tetrahydrodipicolinate + NADP+ + H2O <=> (2S,4S)-4-Hydroxy-2,3,4,5-tetrahydrodipicolinate + NADPH + H+ (R04199, EC 1.17.1.8). Catalysed by 4-hydroxy-tetrahydrodipicolinate reductase: dapB.
5) 2,3,4,5-Tetrahydrodipicolinate => N-Succinyl-2-L-amino-6-oxoheptanedioate. Succinyl-CoA + 2,3,4,5-Tetrahydrodipicolinate + H2O <=> CoA + N-Succinyl-2-L-amino-6-oxoheptanedioate (R04365, EC 2.3.1.117). Catalysed by 2,3,4,5-tetrahydropyridine-2,6-dicarboxylate N-succinyltransferase: dapD (TLA_TLA_00897).
6) N-Succinyl-2-L-amino-6-oxoheptanedioate => N-Succinyl-LL-2,6-diaminoheptanedioate. N-Succinyl-LL-2,6-diaminoheptanedioate + 2-Oxoglutarate <=> N-Succinyl-2-L-amino-6-oxoheptanedioate + L-Glutamate (R04475, EC 2.6.1.17). Catalysed by acetylornithine/N-succinyldiaminopimelate aminotransferase: argD (TLA_TLA_00508).
7) N-Succinyl-LL-2,6-diaminoheptanedioate => LL-2,6-Diaminoheptanedioate. N-Succinyl-LL-2,6-diaminoheptanedioate + H2O <=> Succinate + LL-2,6-Diaminoheptanedioate (R02734, EC 3.5.1.18). Catalysed by succinyl-diaminopimelate desuccinylase: dapE_1 (TLA_TLA_00893).
8) LL-2,6-Diaminoheptanedioate <=> meso-2,6-Diaminoheptanedioate (R02735, EC 5.1.1.7). Catalysed by diaminopimelate epimerase: dapF (TLA_TLA_00382).
9) meso-2,6-Diaminoheptanedioate => L-Lysine. meso-2,6-Diaminoheptanedioate <=> L-Lysine + CO2 (R00451, EC 4.1.1.20). Catalysed by diaminopimelate decarboxylase: lysA (TLA_TLA_00290).

Reaction sequence 3 (genes listed for only part of it):
1) L-Aspartate => 4-Phospho-L-aspartate. Reaction R00480 (ask), as in step 1 of reaction sequence 2.
2) 4-Phospho-L-aspartate => L-Aspartate 4-semialdehyde. Reaction R02291 (asd), as in step 2 of reaction sequence 2.
3) L-Aspartate 4-semialdehyde => L-Homoserine. L-Homoserine + NAD+ <=> L-Aspartate 4-semialdehyde + NADH + H+ (R01773, EC 1.1.1.3). Catalysed by homoserine dehydrogenase: hom (TLA_TLA_00289). Alternatively: L-Homoserine + NADP+ <=> L-Aspartate 4-semialdehyde + NADPH + H+ (R01775, EC 1.1.1.3). Catalysed by homoserine dehydrogenase: hom.
4) L-Homoserine => O-Succinyl-L-homoserine. Succinyl-CoA + L-Homoserine <=> CoA + O-Succinyl-L-homoserine (R01777, EC 2.3.1.46). Catalysed by homoserine O-acetyltransferase/O-succinyltransferase: metX (TLA_TLA_00127).
5) O-Succinyl-L-homoserine => L-Cystathionine. O-Succinyl-L-homoserine + L-Cysteine <=> L-Cystathionine + Succinate (R03260, EC 2.5.1.48). Catalysed by cystathionine gamma-synthase: metB (TLA_TLA_01067).
6) From the product of step 3: L-Homoserine => O-Phospho-L-homoserine. ATP + L-Homoserine <=> ADP + O-Phospho-L-homoserine (R01771, EC 2.7.1.39). Catalysed by homoserine kinase: thrB (TLA_TLA_00288).
7) O-Phospho-L-homoserine => L-Cystathionine. Reaction R13363. No gene is listed for this step.
8) L-Cystathionine => L-Homocysteine. L-Cystathionine + H2O <=> L-Homocysteine + Ammonia + Pyruvate (R01286, EC 4.4.1.13). Catalysed by cysteine-S-conjugate beta-lyase: TLA_TLA_01253.
9) L-Homocysteine => L-Methionine. 5-Methyltetrahydrofolate + L-Homocysteine <=> Tetrahydrofolate + L-Methionine (R00946, EC 2.1.1.13). Catalysed by 5-methyltetrahydrofolate--homocysteine methyltransferase: metH (TLA_TLA_00167).

Reaction sequence 4:
1) 5-Phospho-alpha-D-ribose 1-diphosphate => 1-(5-Phospho-D-ribosyl)-ATP. 1-(5-Phospho-D-ribosyl)-ATP + Diphosphate <=> ATP + 5-Phospho-alpha-D-ribose 1-diphosphate (R01071, EC 2.4.2.17). Catalysed by ATP phosphoribosyltransferase: hisG (TLA_TLA_00530).
2) 1-(5-Phospho-D-ribosyl)-ATP => Phosphoribosyl-AMP. 1-(5-Phospho-D-ribosyl)-ATP + H2O <=> Phosphoribosyl-AMP + Diphosphate (R04035, EC 3.6.1.31). Catalysed by phosphoribosyl-ATP pyrophosphohydrolase: hisE (TLA_TLA_00531).
3) Phosphoribosyl-AMP => 5-(5-Phospho-D-ribosylaminoformimino)-1-(5-phosphoribosyl)-imidazole-4-carboxamide. Phosphoribosyl-AMP + H2O <=> 5-(5-Phospho-D-ribosylaminoformimino)-1-(5-phosphoribosyl)-imidazole-4-carboxamide (R04037, EC 3.5.4.19). Catalysed by phosphoribosyl-AMP cyclohydrolase: hisI (TLA_TLA_00232).
4) 5-(5-Phospho-D-ribosylaminoformimino)-1-(5-phosphoribosyl)-imidazole-4-carboxamide <=> N-(5'-Phospho-D-1'-ribulosylformimino)-5-amino-1-(5''-phospho-D-ribosyl)-4-imidazolecarboxamide (R04640, EC 5.3.1.16). Catalysed by phosphoribosyl isomerase A: hisA (TLA_TLA_00213).
5) N-(5'-Phospho-D-1'-ribulosylformimino)-5-amino-1-(5''-phospho-D-ribosyl)-4-imidazolecarboxamide => D-erythro-1-(Imidazol-4-yl)glycerol 3-phosphate. N-(5'-Phospho-D-1'-ribulosylformimino)-5-amino-1-(5''-phospho-D-ribosyl)-4-imidazolecarboxamide + L-Glutamine <=> D-erythro-1-(Imidazol-4-yl)glycerol 3-phosphate + 1-(5'-Phosphoribosyl)-5-amino-4-imidazolecarboxamide + L-Glutamate (R04558, EC 4.3.2.10). Catalysed by imidazole glycerol-phosphate synthase subunit HisF: hisF (TLA_TLA_00476); imidazole glycerol-phosphate synthase subunit HisH: hisH (TLA_TLA_00214).
6) D-erythro-1-(Imidazol-4-yl)glycerol 3-phosphate => 3-(Imidazol-4-yl)-2-oxopropyl phosphate. D-erythro-1-(Imidazol-4-yl)glycerol 3-phosphate <=> 3-(Imidazol-4-yl)-2-oxopropyl phosphate + H2O (R03457, EC 4.2.1.19). Catalysed by imidazoleglycerol-phosphate dehydratase: hisB (TLA_TLA_00215).
7) 3-(Imidazol-4-yl)-2-oxopropyl phosphate => L-Histidinol phosphate. L-Histidinol phosphate + 2-Oxoglutarate <=> 3-(Imidazol-4-yl)-2-oxopropyl phosphate + L-Glutamate (R03243, EC 2.6.1.9). Catalysed by histidinol-phosphate aminotransferase: hisC (TLA_TLA_00216), TLA_TLA_00334.
8) L-Histidinol phosphate => L-Histidinol. L-Histidinol phosphate + H2O <=> L-Histidinol + Orthophosphate (R03013, EC 3.1.3.15). Catalysed by histidinol-phosphatase: hisN (TLA_TLA_00307).
9) L-Histidinol => L-Histidinal. L-Histidinol + NAD+ <=> L-Histidinal + NADH + H+ (R03012, EC 1.1.1.23). Catalysed by histidinol dehydrogenase: hisD (TLA_TLA_00217).
10) L-Histidinal => L-Histidine. L-Histidinal + H2O + NAD+ <=> L-Histidine + NADH + H+ (R01163, EC 1.1.1.23). Catalysed by histidinol dehydrogenase: hisD.

Reaction sequence 5:
1) Glycerone phosphate <=> D-Glyceraldehyde 3-phosphate. D-Glyceraldehyde 3-phosphate <=> Glycerone phosphate (R01015, EC 5.3.1.1). Catalysed by triosephosphate isomerase (TIM): tpiA (TLA_TLA_02655).
2) D-Glyceraldehyde 3-phosphate <=> 3-Phospho-D-glyceroyl phosphate. D-Glyceraldehyde 3-phosphate + Orthophosphate + NAD+ <=> 3-Phospho-D-glyceroyl phosphate + NADH + H+ (R01061, EC 1.2.1.12). Catalysed by glyceraldehyde 3-phosphate dehydrogenase (phosphorylating): gap1 (TLA_TLA_02653).
3) 3-Phospho-D-glyceroyl phosphate <=> 3-Phospho-D-glycerate. ATP + 3-Phospho-D-glycerate <=> ADP + 3-Phospho-D-glyceroyl phosphate (R01512, EC 2.7.2.3). Catalysed by phosphoglycerate kinase: pgk (TLA_TLA_02654).
4) 3-Phospho-D-glycerate <=> 2-Phospho-D-glycerate. 2-Phospho-D-glycerate <=> 3-Phospho-D-glycerate (R01518, EC 5.4.2.11). Catalysed by 2,3-bisphosphoglycerate-dependent phosphoglycerate mutase: gpmA (TLA_TLA_01080); 2,3-bisphosphoglycerate-dependent phosphoglycerate mutase: gpgP_1 (TLA_TLA_00321), pspB (TLA_TLA_01204).
5) 2-Phospho-D-glycerate <=> Phosphoenolpyruvate. 2-Phospho-D-glycerate <=> Phosphoenolpyruvate + H2O (R00658, EC 4.2.1.11). Catalysed by enolase 1/2/3: eno (TLA_TLA_00964).
6) Phosphoenolpyruvate => Pyruvate. ATP + Pyruvate <=> ADP + Phosphoenolpyruvate (R00200, EC 2.7.1.40). Catalysed by pyruvate kinase: pyk (TLA_TLA_02618).

Reaction sequence 6:
1) L-Glutamate => N-Acetyl-L-glutamate. Acetyl-CoA + L-Glutamate <=> CoA + N-Acetyl-L-glutamate (R00259, EC 2.3.1.1). Catalysed by glutamate N-acetyltransferase / amino-acid N-acetyltransferase: argJ (TLA_TLA_00510).
2) N-Acetyl-L-glutamate => N-Acetyl-L-glutamate 5-phosphate. ATP + N-Acetyl-L-glutamate <=> ADP + N-Acetyl-L-glutamate 5-phosphate (R02649, EC 2.7.2.8). Catalysed by acetylglutamate kinase: argB (TLA_TLA_00509).
3) N-Acetyl-L-glutamate 5-phosphate => N-Acetyl-L-glutamate 5-semialdehyde. N-Acetyl-L-glutamate 5-semialdehyde + Orthophosphate + NADP+ <=> N-Acetyl-L-glutamate 5-phosphate + NADPH + H+ (R03443, EC 1.2.1.38). Catalysed by N-acetyl-gamma-glutamyl-phosphate reductase: argC (TLA_TLA_00511).
4) N-Acetyl-L-glutamate 5-semialdehyde => N-Acetylornithine. N-Acetylornithine + 2-Oxoglutarate <=> N-Acetyl-L-glutamate 5-semialdehyde + L-Glutamate (R02283, EC 2.6.1.11). Catalysed by acetylornithine/N-succinyldiaminopimelate aminotransferase: argD.
5) N-Acetylornithine => L-Ornithine. N-Acetylornithine + L-Glutamate <=> L-Ornithine + N-Acetyl-L-glutamate (R02282, EC 2.3.1.35). Catalysed by glutamate N-acetyltransferase / amino-acid N-acetyltransferase: argJ.

Reaction sequence 7:
1) D-Fructose 6-phosphate + D-Glyceraldehyde 3-phosphate <=> D-Erythrose 4-phosphate + D-Xylulose 5-phosphate (R01067, EC 2.2.1.1). Catalysed by transketolase: tkt_1 (TLA_TLA_00911), dxs_2 (TLA_TLA_01386), tkt_2 (TLA_TLA_01387), dxs_3 (TLA_TLA_02239), fas2 (TLA_TLA_02240).
2) D-Erythrose 4-phosphate + D-Fructose 6-phosphate <=> Sedoheptulose 7-phosphate + D-Glyceraldehyde 3-phosphate. Sedoheptulose 7-phosphate + D-Glyceraldehyde 3-phosphate <=> D-Erythrose 4-phosphate + D-Fructose 6-phosphate (R08575, EC 2.2.1.2). Catalysed by transaldolase: tal_1 (TLA_TLA_01543), tal_2 (TLA_TLA_01896).
3) Sedoheptulose 7-phosphate + D-Glyceraldehyde 3-phosphate <=> D-Ribose 5-phosphate + D-Xylulose 5-phosphate (R01641, EC 2.2.1.1). Catalysed by transketolase: tkt_1, dxs_2, tkt_2, dxs_3, fas2.
4) D-Xylulose 5-phosphate <=> D-Ribulose 5-phosphate. D-Ribulose 5-phosphate <=> D-Xylulose 5-phosphate (R01529, EC 5.1.3.1). Catalysed by ribulose-phosphate 3-epimerase: rpe (TLA_TLA_00169).
5) D-Ribulose 5-phosphate <=> D-Ribose 5-phosphate. D-Ribose 5-phosphate <=> D-Ribulose 5-phosphate (R01056, EC 5.3.1.6). Catalysed by ribose 5-phosphate isomerase B: rpiB (TLA_TLA_00701), derI1 (TLA_TLA_02241).

Reaction sequence 8:
1) 3-Phospho-D-glycerate <=> 3-Phosphonooxypyruvate. 3-Phospho-D-glycerate + NAD+ <=> 3-Phosphonooxypyruvate + NADH + H+ (R01513, EC 1.1.1.95). Catalysed by D-3-phosphoglycerate dehydrogenase / 2-oxoglutarate reductase: serA (TLA_TLA_00308).
2) 3-Phosphonooxypyruvate <=> O-Phospho-L-serine. O-Phospho-L-serine + 2-Oxoglutarate <=> 3-Phosphonooxypyruvate + L-Glutamate (R04173, EC 2.6.1.52). Catalysed by phosphoserine aminotransferase: serC (TLA_TLA_01047).
3) O-Phospho-L-serine => L-Serine. O-Phospho-L-serine + H2O <=> L-Serine + Orthophosphate (R00582, EC 3.1.3.3). Catalysed by phosphoserine phosphatase: serB (TLA_TLA_02091).

Reaction sequence 9:
1) Chorismate <=> Prephenate (R01715, EC 5.4.99.5). Catalysed by chorismate mutase: tyrA_2 (TLA_TLA_00849).
2) Prephenate => Phenylpyruvate. Prephenate <=> Phenylpyruvate + H2O + CO2 (R01373, EC 4.2.1.51). Catalysed by prephenate dehydratase: pheA (TLA_TLA_01315).
3) Phenylpyruvate => L-Phenylalanine. L-Phenylalanine + 2-Oxoglutarate <=> Phenylpyruvate + L-Glutamate (R00694, EC 2.6.1.57, 2.6.1.9). Catalysed by histidinol-phosphate aminotransferase: hisC, TLA_TLA_00334; aromatic-amino-acid transaminase: tyrB (TLA_TLA_00359).

Reaction sequence 10:
1) Chorismate => Prephenate. Reaction R01715 (tyrA_2), as in step 1 of reaction sequence 9.
2) Prephenate => 3-(4-Hydroxyphenyl)pyruvate. Prephenate + NAD+ <=> 3-(4-Hydroxyphenyl)pyruvate + CO2 + NADH + H+ (R01728, EC 1.3.1.12). Catalysed by prephenate dehydrogenase: tyrA_1 (TLA_TLA_00164).
3) 3-(4-Hydroxyphenyl)pyruvate => L-Tyrosine. L-Tyrosine + 2-Oxoglutarate <=> 3-(4-Hydroxyphenyl)pyruvate + L-Glutamate (R00734, EC 2.6.1.57, 2.6.1.9). Catalysed by histidinol-phosphate aminotransferase: hisC, TLA_TLA_00334; aromatic-amino-acid transaminase: tyrB.

Reaction sequence 11:
1) Oxaloacetate + Acetyl-CoA => Citrate. Citrate + CoA <=> Acetyl-CoA + H2O + Oxaloacetate (R00351, EC 2.3.3.1). Catalysed by citrate synthase: gltA2_1 (TLA_TLA_01759), gltA2_2 (TLA_TLA_02856).
2) Citrate => Isocitrate. Citrate <=> cis-Aconitate + H2O (R01325, EC 4.2.1.3). Catalysed by aconitate hydratase A / 2-methylisocitrate dehydratase: acnA (TLA_TLA_00073). Then: Isocitrate <=> cis-Aconitate + H2O (R01900, EC 4.2.1.3). Catalysed by aconitate hydratase A / 2-methylisocitrate dehydratase: acnA. Alternatively: Citrate <=> Isocitrate (R01324, EC 4.2.1.3). Catalysed by aconitate hydratase A / 2-methylisocitrate dehydratase: acnA.
3) Isocitrate => 2-Oxoglutarate. Isocitrate + NADP+ <=> Oxalosuccinate + NADPH + H+ (R01899, EC 1.1.1.42). Catalysed by isocitrate dehydrogenase: icd (TLA_TLA_02340). Then: Oxalosuccinate <=> 2-Oxoglutarate + CO2 (R00268, EC 1.1.1.42). Catalysed by isocitrate dehydrogenase: icd. Alternatively: Isocitrate + NADP+ <=> 2-Oxoglutarate + CO2 + NADPH + H+ (R00267, EC 1.1.1.42). Catalysed by isocitrate dehydrogenase: icd.

Reaction sequence 12:
1) L-Glutamate => L-Glutamyl 5-phosphate. ATP + L-Glutamate <=> ADP + L-Glutamyl 5-phosphate (R00239, EC 2.7.2.11). Catalysed by glutamate 5-kinase: proB (TLA_TLA_02747).
2) L-Glutamyl 5-phosphate => L-Glutamate 5-semialdehyde. L-Glutamate 5-semialdehyde + Orthophosphate + NADP+ <=> L-Glutamyl 5-phosphate + NADPH + H+ (R03313, EC 1.2.1.41). Catalysed by glutamate-5-semialdehyde dehydrogenase: proA (TLA_TLA_02750).
3) L-Glutamate 5-semialdehyde => (S)-1-Pyrroline-5-carboxylate. L-Glutamate 5-semialdehyde <=> (S)-1-Pyrroline-5-carboxylate + H2O (R03314). Non-enzymatic.
4) (S)-1-Pyrroline-5-carboxylate => L-Proline. L-Proline + NADP+ <=> (S)-1-Pyrroline-5-carboxylate + NADPH + H+ (R01251, EC 1.5.1.2). Catalysed by pyrroline-5-carboxylate reductase: proC (TLA_TLA_02208).

Reaction sequence 13:
1) Carbamoyl phosphate + L-Ornithine => L-Citrulline. Carbamoyl phosphate + L-Ornithine <=> Orthophosphate + L-Citrulline (R01398, EC 2.1.3.3). Catalysed by ornithine carbamoyltransferase: argF (TLA_TLA_01325).
2) L-Citrulline + L-Aspartate => N-(L-Arginino)succinate. ATP + L-Citrulline + L-Aspartate <=> AMP + Diphosphate + N-(L-Arginino)succinate (R01954, EC 6.3.4.5). Catalysed by argininosuccinate synthase: argG (TLA_TLA_01307).
3) N-(L-Arginino)succinate => L-Arginine + Fumarate. N-(L-Arginino)succinate <=> Fumarate + L-Arginine (R01086, EC 4.3.2.1). Catalysed by argininosuccinate lyase: argH (TLA_TLA_00506).

Reaction sequence 14:
1) L-Serine => O-Acetyl-L-serine. L-Serine + Acetyl-CoA <=> O-Acetyl-L-serine + CoA (R00586, EC 2.3.1.30). Catalysed by serine O-acetyltransferase: cysE (TLA_TLA_00918).
2) O-Acetyl-L-serine + Hydrogen sulfide => L-Cysteine. O-Acetyl-L-serine + Hydrogen sulfide <=> L-Cysteine + Acetate (R00897, EC 2.5.1.47). Catalysed by cysteine synthase: cysK1 (TLA_TLA_00846).

Reaction sequence 15 (genes listed for only part of it):
1) Phosphoenolpyruvate + D-Erythrose 4-phosphate => 2-Dehydro-3-deoxy-D-arabino-heptonate 7-phosphate. Phosphoenolpyruvate + D-Erythrose 4-phosphate + H2O <=> 2-Dehydro-3-deoxy-D-arabino-heptonate 7-phosphate + Orthophosphate (R01826, EC 2.5.1.54). Catalysed by 3-deoxy-7-phosphoheptulonate synthase: aroH (TLA_TLA_02577).
2) 2-Dehydro-3-deoxy-D-arabino-heptonate 7-phosphate => 3-Dehydroquinate. 2-Dehydro-3-deoxy-D-arabino-heptonate 7-phosphate <=> 3-Dehydroquinate + Orthophosphate (R03083, EC 4.2.3.4). Catalysed by 3-dehydroquinate synthase: aroB (TLA_TLA_00183).
3) 3-Dehydroquinate => 3-Dehydroshikimate. 3-Dehydroquinate <=> 3-Dehydroshikimate + H2O (R03084, EC 4.2.1.10). Catalysed by 3-dehydroquinate dehydratase II: aroQ (TLA_TLA_00775).
4) 3-Dehydroshikimate => Shikimate. Reaction R02413. No gene is listed for this step.
5) Shikimate => Shikimate 3-phosphate. ATP + Shikimate <=> ADP + Shikimate 3-phosphate (R02412, EC 2.7.1.71). Catalysed by shikimate kinase: aroK_1 (TLA_TLA_00184).
6) Shikimate 3-phosphate => 5-O-(1-Carboxyvinyl)-3-phosphoshikimate. Phosphoenolpyruvate + Shikimate 3-phosphate <=> Orthophosphate + 5-O-(1-Carboxyvinyl)-3-phosphoshikimate (R03460, EC 2.5.1.19). Catalysed by 3-phosphoshikimate 1-carboxyvinyltransferase: aroA (TLA_TLA_00305).
7) 5-O-(1-Carboxyvinyl)-3-phosphoshikimate => Chorismate. 5-O-(1-Carboxyvinyl)-3-phosphoshikimate <=> Chorismate + Orthophosphate (R01714, EC 4.2.3.5). Catalysed by chorismate synthase: aroC (TLA_TLA_00185).

Reaction sequence 16:
1) Chorismate => Anthranilate. Chorismate + Ammonia <=> Anthranilate + Pyruvate + H2O (R00985, EC 4.1.3.27). Catalysed by anthranilate synthase component I: trpE (TLA_TLA_00231). Alternatively: Chorismate + L-Glutamine <=> Anthranilate + Pyruvate + L-Glutamate (R00986, EC 4.1.3.27). Catalysed by anthranilate synthase component I: trpE.
2) Anthranilate => N-(5-Phospho-D-ribosyl)anthranilate. N-(5-Phospho-D-ribosyl)anthranilate + Diphosphate <=> Anthranilate + 5-Phospho-alpha-D-ribose 1-diphosphate (R01073, EC 2.4.2.18). Catalysed by anthranilate phosphoribosyltransferase: trpD (TLA_TLA_02558).
3) N-(5-Phospho-D-ribosyl)anthranilate <=> 1-(2-Carboxyphenylamino)-1-deoxy-D-ribulose 5-phosphate (R03509, EC 5.3.1.24). Catalysed by phosphoribosyl isomerase A: hisA.
4) 1-(2-Carboxyphenylamino)-1-deoxy-D-ribulose 5-phosphate => Indoleglycerol phosphate. 1-(2-Carboxyphenylamino)-1-deoxy-D-ribulose 5-phosphate <=> Indoleglycerol phosphate + CO2 + H2O (R03508, EC 4.1.1.48). Catalysed by indole-3-glycerol phosphate synthase: trpC (TLA_TLA_00228).
5) Indoleglycerol phosphate => L-Tryptophan. L-Serine + Indoleglycerol phosphate <=> L-Tryptophan + D-Glyceraldehyde 3-phosphate + H2O (R02722, EC 4.2.1.20). Catalysed by tryptophan synthase alpha chain: trpA (TLA_TLA_00226); tryptophan synthase beta chain: trpB (TLA_TLA_00227).

Reaction sequence 17 (genes listed for only part of it):
1) Pyruvate => (R)-2-Methylmalate. Reaction R07399. No gene is listed for this step.
2) (R)-2-Methylmalate => 2-Methylmaleate. (R)-2-Methylmalate <=> 2-Methylmaleate + H2O (R03896, EC 4.2.1.35). Catalysed by 3-isopropylmalate/(R)-2-methylmalate dehydratase large subunit: leuC (TLA_TLA_00460); 3-isopropylmalate/(R)-2-methylmalate dehydratase small subunit: leuD (TLA_TLA_00459).
3) 2-Methylmaleate => D-erythro-3-Methylmalate. 2-Methylmaleate + H2O <=> D-erythro-3-Methylmalate (R03898, EC 4.2.1.35). Catalysed by 3-isopropylmalate/(R)-2-methylmalate dehydratase large subunit: leuC; 3-isopropylmalate/(R)-2-methylmalate dehydratase small subunit: leuD.
4) D-erythro-3-Methylmalate => 2-Oxobutanoate. 2-Oxobutanoate + CO2 + NADH + H+ <=> D-erythro-3-Methylmalate + NAD+ (R00994, EC 1.1.1.85). Catalysed by 3-isopropylmalate dehydrogenase: leuB (TLA_TLA_00468).

Reaction sequence 18 (genes listed for only part of it):
1) D-Ribulose 5-phosphate + Formaldehyde <=> D-arabino-Hex-3-ulose 6-phosphate. Reaction R05338. No gene is listed for this step.
2) D-arabino-Hex-3-ulose 6-phosphate <=> D-Fructose 6-phosphate. Reaction R05339. No gene is listed for this step.
3) D-Fructose 6-phosphate <=> D-Fructose 1,6-bisphosphate. ATP + D-Fructose 6-phosphate <=> ADP + D-Fructose 1,6-bisphosphate (R00756, EC 2.7.1.11). Catalysed by 6-phosphofructokinase 1: pfkA (TLA_TLA_02976); ATP-dependent phosphofructokinase / diphosphate-dependent phosphofructokinase: pfkA2 (TLA_TLA_02072).
4) D-Fructose 1,6-bisphosphate <=> D-Glyceraldehyde 3-phosphate. D-Fructose 1,6-bisphosphate <=> Glycerone phosphate + D-Glyceraldehyde 3-phosphate (R01068, EC 4.1.2.13). Catalysed by fructose-bisphosphate aldolase, class I: fda (TLA_TLA_00624); fructose-bisphosphate aldolase, class II: fba_1 (TLA_TLA_01137).

Further reactions:
  L-Threonine => 2-Oxobutanoate. L-Threonine <=> 2-Oxobutanoate + Ammonia (R00996, EC 4.3.1.19). Catalysed by threonine dehydratase: ilvA (TLA_TLA_00931).
  L-Methionine => S-Adenosyl-L-methionine. Orthophosphate + Diphosphate + S-Adenosyl-L-methionine <=> ATP + L-Methionine + H2O (R00177, EC 2.5.1.6). Catalysed by S-adenosylmethionine synthetase: metK (TLA_TLA_00173).
  O-Phospho-L-homoserine => L-Threonine. O-Phospho-L-homoserine + H2O <=> L-Threonine + Orthophosphate (R01466, EC 4.2.3.1). Catalysed by threonine synthase: thrC (TLA_TLA_01240).
  Prephenate => L-Arogenate. Oxaloacetate + L-Arogenate <=> L-Aspartate + Prephenate (R01731, EC 2.6.1.57). Catalysed by aromatic-amino-acid transaminase: tyrB.
  L-Arogenate => L-Phenylalanine. L-Arogenate <=> L-Phenylalanine + H2O + CO2 (R00691, EC 4.2.1.51). Catalysed by prephenate dehydratase: pheA.
  D-Ribose 5-phosphate => 5-Phospho-alpha-D-ribose 1-diphosphate. ATP + D-Ribose 5-phosphate <=> AMP + 5-Phospho-alpha-D-ribose 1-diphosphate (R01049, EC 2.7.6.1). Catalysed by ribose-phosphate pyrophosphokinase: prs_1 (TLA_TLA_00981), prs_2 (TLA_TLA_01746).
  Pyruvate => Oxaloacetate. ATP + Pyruvate + HCO3- <=> ADP + Orthophosphate + Oxaloacetate (R00344, EC 6.4.1.1). Catalysed by pyruvate carboxylase: accA1_2 (TLA_TLA_01050).
  3-Methyl-2-oxobutanoic acid => alpha-Isopropylmalate. alpha-Isopropylmalate + CoA <=> Acetyl-CoA + 3-Methyl-2-oxobutanoic acid + H2O (R01213, EC 2.3.3.13). Catalysed by 2-isopropylmalate synthase: cimA (TLA_TLA_00467), leuA (TLA_TLA_02839).
  alpha-Isopropylmalate => (2R,3S)-3-Isopropylmalate. (2R,3S)-3-Isopropylmalate <=> alpha-Isopropylmalate (R10170, EC 4.2.1.33). Catalysed by 3-isopropylmalate/(R)-2-methylmalate dehydratase large subunit: leuC; 3-isopropylmalate/(R)-2-methylmalate dehydratase small subunit: leuD.
  (2R,3S)-3-Isopropylmalate => 4-Methyl-2-oxopentanoate. (2R,3S)-3-Isopropylmalate + NAD+ <=> 4-Methyl-2-oxopentanoate + CO2 + NADH + H+ (R10052, EC 1.1.1.85). Catalysed by 3-isopropylmalate dehydrogenase: leuB.
  L-Aspartate => L-Asparagine. ATP + L-Aspartate + L-Glutamine + H2O <=> AMP + Diphosphate + L-Asparagine + L-Glutamate (R00578, EC 6.3.5.4). Catalysed by asparagine synthase (glutamine-hydrolysing): asnB (TLA_TLA_01818).
  L-Glutamate => L-Glutamine. ATP + L-Glutamate + Ammonia <=> ADP + Orthophosphate + L-Glutamine (R00253, EC 6.3.1.2). Catalysed by glutamine synthetase: glnA2 (TLA_TLA_02508), glnA (TLA_TLA_02515).
  L-Glutamine => L-Glutamate. 2 L-Glutamate + NADP+ <=> L-Glutamine + 2-Oxoglutarate + NADPH + H+ (R00114, EC 1.4.1.13). Catalysed by glutamate synthase (NADPH) large chain: gltB (TLA_TLA_00223); glutamate synthase (NADPH) small chain: gltD (TLA_TLA_00222).
  L-Threonine <=> Glycine. L-Threonine <=> Glycine + Acetaldehyde (R00751, EC 4.1.2.48). Catalysed by threonine aldolase: ltaA (TLA_TLA_02578).
  Glycine <=> L-Serine. 5,10-Methylenetetrahydrofolate + Glycine + H2O <=> Tetrahydrofolate + L-Serine (R00945, EC 2.1.2.1). Catalysed by glycine hydroxymethyltransferase: glyA (TLA_TLA_01072).
  L-Serine => Pyruvate. L-Serine <=> Pyruvate + Ammonia (R00220, EC 4.3.1.17, 4.3.1.19). Catalysed by L-serine dehydratase: sdaA (TLA_TLA_00132); threonine dehydratase: ilvA.
  (S)-1-Pyrroline-5-carboxylate => L-Proline. L-Proline + NAD+ <=> (S)-1-Pyrroline-5-carboxylate + NADH + H+ (R01248, EC 1.5.1.2). Catalysed by pyrroline-5-carboxylate reductase: proC.
  O-Phospho-L-serine => L-Cysteine. O-Phospho-L-serine + Hydrogen sulfide <=> L-Cysteine + Orthophosphate (R07274, EC 2.5.1.47). Catalysed by cysteine synthase: cysK1.
  L-Histidinol => L-Histidine. L-Histidinol + 2 NAD+ + H2O <=> L-Histidine + 2 NADH + 2 H+ (R01158, EC 1.1.1.23). Catalysed by histidinol dehydrogenase: hisD.
  L-Leucine <=> 4-Methyl-2-oxopentanoate. L-Leucine + 2-Oxoglutarate <=> 4-Methyl-2-oxopentanoate + L-Glutamate (R01090, EC 2.6.1.42). Catalysed by branched-chain amino acid aminotransferase: ilvE.

This pathway is Biosynthesis of amino acids - Tessaracoccus lapidicaptus.
KEGG pathway tla01230
Class: Pathway map

This map presents a modular architecture of the biosynthesis pathways of twenty amino acids, which may be viewed as consisting of the core part and its extensions. The core part is the KEGG module for conversion of three-carbon compounds from glyceraldehyde-3P to pyruvate, together with the pathways around serine and glycine. This KEGG module is the most conserved one in the KEGG MODULE database and is found in almost all the completely sequenced genomes. The extensions are the pathways containing the reaction modules RM001, RM033, RM032, and RM002 for biosynthesis of branched-chain amino acids (left) and basic amino acids (bottom), and the pathways for biosynthesis of histidine and aromatic amino acids (top right). It is interesting to note that the so-called essential amino acids that cannot be synthesized in human and other organisms generally appear in these extensions. Furthermore, the bottom extension of basic amino acids appears to be most divergent containing multiple pathways for lysine biosynthesis and multiple gene sets for arginine biosynthesis.

Modules complete in this genome:
  Valine/isoleucine biosynthesis, pyruvate => valine / 2-oxobutanoate => isoleucine (M00019)
  Serine biosynthesis, glycerate-3P => serine (M00020)
  Cysteine biosynthesis, serine => cysteine (M00021)
  Phenylalanine biosynthesis, chorismate => phenylpyruvate => phenylalanine (M00024)
  Tyrosine biosynthesis, chorismate => HPP => tyrosine (M00025)
  Histidine biosynthesis, PRPP => histidine (M00026)
  Ornithine biosynthesis, glutamate => ornithine (M00028)
  Citrate cycle, first carbon oxidation, oxaloacetate => 2-oxoglutarate (M00010)
  Glycolysis, core module involving three-carbon compounds (M00002)
  PRPP biosynthesis, ribose-5P => PRPP (M00005)
  Pentose phosphate pathway, non-oxidative phase, fructose-6P => ribose-5P (M00007)
  Proline biosynthesis, glutamate => proline (M00015)
  Lysine biosynthesis, succinyl-DAP pathway, aspartate => lysine (M00016)
  Methionine biosynthesis, aspartate => homoserine => methionine (M00017)
  Threonine biosynthesis, aspartate => homoserine => threonine (M00018)
  Isoleucine biosynthesis, threonine => 2-oxobutanoate => isoleucine (M00570)
  Leucine biosynthesis, 2-oxoisovalerate => 2-oxoisocaproate (M00432)
  Arginine biosynthesis, ornithine => arginine (M00844)
